A KEGG organism pathway
Organism: Bdellovibrio bacteriovorus HD100 (Prokaryotes > Bacteria > Bdellovibrionota > Bdellovibrio)
Genes are placed on KEGG's reference pathway by orthology. The organism may not use every step.

Reaction sequence 1 (genes listed for only part of it)
1) L-Glutamate => L-Glutamyl-tRNA(Glu). tRNA(Glu) + L-Glutamate + ATP <=> L-Glutamyl-tRNA(Glu) + Diphosphate + AMP (R05578, EC 6.1.1.17). Catalysed by glutamyl-tRNA synthetase: gltX (Bd2319).
2) L-Glutamyl-tRNA(Glu) => (S)-4-Amino-5-oxopentanoate. L-Glutamyl-tRNA(Glu) + NADPH + H+ <=> (S)-4-Amino-5-oxopentanoate + tRNA(Glu) + NADP+ (R04109, EC 1.2.1.70). Catalysed by glutamyl-tRNA reductase: hemA (Bd3446).
3) (S)-4-Amino-5-oxopentanoate => 5-Aminolevulinate. 5-Aminolevulinate <=> (S)-4-Amino-5-oxopentanoate (R02272, EC 5.4.3.8). Catalysed by glutamate-1-semialdehyde 2,1-aminomutase: hemL (Bd3449).
4) 5-Aminolevulinate => Porphobilinogen. 2 5-Aminolevulinate <=> Porphobilinogen + 2 H2O (R00036, EC 4.2.1.24). Catalysed by porphobilinogen synthase: hemB (Bd3444).
5) Porphobilinogen => Hydroxymethylbilane. 4 Porphobilinogen + H2O <=> Hydroxymethylbilane + 4 Ammonia (R00084, EC 2.5.1.61). Catalysed by hydroxymethylbilane synthase: hemC (Bd3447).
6) Hydroxymethylbilane => Uroporphyrinogen III. Reaction R03165. No gene is listed for this step.
7) Uroporphyrinogen III => Coproporphyrinogen III. Uroporphyrinogen III <=> Coproporphyrinogen III + 4 CO2 (R03197, EC 4.1.1.37). Catalysed by uroporphyrinogen decarboxylase: hemE (Bd3452).
8) Coproporphyrinogen III => Protoporphyrinogen IX. Coproporphyrinogen III + 2 S-Adenosyl-L-methionine <=> Protoporphyrinogen IX + 2 CO2 + 2 L-Methionine + 2 5'-Deoxyadenosine (R06895, EC 1.3.98.3). Catalysed by oxygen-independent coproporphyrinogen III oxidase: hemN (Bd3454).
9) Protoporphyrinogen IX => Protoporphyrin. Protoporphyrinogen IX + 3 Oxygen <=> Protoporphyrin + 3 Hydrogen peroxide (R03222, EC 1.3.3.4). Catalysed by protoporphyrinogen/coproporphyrinogen III oxidase: hemG (Bd3455). Alternatively: Protoporphyrinogen IX + 3 Quinone <=> Protoporphyrin + 3 Hydroquinone (R09489, EC 1.3.5.3). Catalysed by menaquinone-dependent protoporphyrinogen oxidase: hemG (Bd2899).
10) Protoporphyrin => Heme. Protoporphyrin + Fe2+ <=> Heme + 2 H+ (R00310, EC 4.98.1.1). Catalysed by protoporphyrin/coproporphyrin ferrochelatase: hemH (Bd3456).

Reaction sequence 2 (genes listed for only part of it)
1) L-Glutamyl-tRNA(Glu) => (S)-4-Amino-5-oxopentanoate. Reaction R04109 (hemA), as in step 2 of reaction sequence 1.
2) (S)-4-Amino-5-oxopentanoate => 5-Aminolevulinate. Reaction R02272 (hemL), as in step 3 of reaction sequence 1.
3) 5-Aminolevulinate => Porphobilinogen. Reaction R00036 (hemB), as in step 4 of reaction sequence 1.
4) Porphobilinogen => Hydroxymethylbilane. Reaction R00084 (hemC), as in step 5 of reaction sequence 1.
5) Hydroxymethylbilane => Uroporphyrinogen III. Reaction R03165. No gene is listed for this step.
6) Uroporphyrinogen III => Coproporphyrinogen III. Reaction R03197 (hemE), as in step 7 of reaction sequence 1.
7) Coproporphyrinogen III => Coproporphyrin III. Coproporphyrinogen III + 3 Oxygen <=> Coproporphyrin III + 3 Hydrogen peroxide (R04178, EC 1.3.3.15). Catalysed by protoporphyrinogen/coproporphyrinogen III oxidase: hemG.
8) Coproporphyrin III => Fe-coproporphyrin III. Fe-coproporphyrin III + 2 H+ <=> Coproporphyrin III + Fe2+ (R11329, EC 4.99.1.9). Catalysed by protoporphyrin/coproporphyrin ferrochelatase: hemH.
9) Fe-coproporphyrin III => Heme. Reaction R11522. No gene is listed for this step.

Further reactions
  Cob(II)yrinate a,c diamide => Adenosyl cobyrinate a,c diamide. 2 ATP + 2 Cob(II)yrinate a,c diamide + [Reduced NADPH---hemoprotein reductase] <=> 2 Triphosphate + 2 Adenosyl cobyrinate a,c diamide + [Oxidized NADPH---hemoprotein reductase] (R12184, EC 2.5.1.17). Catalysed by cob(I)alamin adenosyltransferase: Bd1602.
  Cob(I)yrinate a,c diamide => Adenosyl cobyrinate a,c diamide. Cob(I)yrinate a,c diamide + ATP <=> Adenosyl cobyrinate a,c diamide + Triphosphate (R05220, EC 2.5.1.17). Catalysed by cob(I)alamin adenosyltransferase: Bd1602.
  Uroporphyrinogen I => Coproporphyrinogen I. Uroporphyrinogen I <=> Coproporphyrinogen I + 4 CO2 (R04972, EC 4.1.1.37). Catalysed by uroporphyrinogen decarboxylase: hemE.
  Fe2+ => Fe3+. Oxygen + 4 Fe2+ + 4 H+ <=> 4 Fe3+ + 2 H2O (R00078, EC 1.16.3.1). Catalysed by bacterioferritin: bfr (Bd1514).
  Heme => Heme O. Heme + H2O + trans,trans-Farnesyl diphosphate <=> Heme O + Diphosphate (R07411, EC 2.5.1.141). Catalysed by heme o synthase: ctaB (Bd0290).
  Heme O => Heme A. Heme O + H2O + 2 Acceptor <=> Heme A + 2 Reduced acceptor (R07412, EC 1.17.99.9). Catalysed by heme a synthase: ctaA (Bd2217).
  Cob(I)alamin => Cobamide coenzyme. ATP + Cob(I)alamin <=> Triphosphate + Cobamide coenzyme (R01492, EC 2.5.1.17). Catalysed by cob(I)alamin adenosyltransferase: Bd1602.
  Cobinamide => Adenosyl cobinamide. ATP + Cobinamide <=> Triphosphate + Adenosyl cobinamide (R07268, EC 2.5.1.17). Catalysed by cob(I)alamin adenosyltransferase: Bd1602.

Name of this pathway: Porphyrin metabolism - Bdellovibrio bacteriovorus HD100
KEGG pathway bba00860
Class: Metabolism > Metabolism of cofactors and vitamins

Porphyrins are a group of chemical compounds with the backbone ring structure consisting of four linked pyrrole units. Metal complexes of porphyrins, as well as those of corrinoids with the one-carbon shorter ring structure, play important biological roles. They include iron-containing heme, magnesium-containing chlorophyll, nickel-containing coenzyme F430 and cobalt-containing cobamide (such as vitamin B12 coenzyme) as shown in this map.
